Lactobacillus delbrueckii subsp. delbrueckii DSM 20074 = JCM 1012 (Tjmoutinho/Lactobacillus): Purine metabolism
Organism: Lactobacillus delbrueckii subsp. delbrueckii DSM 20074 = JCM 1012
39 reactions and 35 genes.
The model file names no subsystems; reactions are grouped by the subsystem or pathway that their identifiers have in BiGG, VMH, KEGG or MetaCyc, so a group may be only a fragment of its pathway.

- H2O + Guanosine 3',5'-bis(diphosphate) -> PPi + GDP in the cytosol. guanosine-3',5'-bis(diphosphate) 3'-diphosphohydrolase (EC 3.1.7.2), encoded by 1423823_._3_._peg_._777.
- ATP + AMP + H+ <-> 2 ADP in the cytosol. ATP:AMP phosphotransferase (EC 2.7.4.3), encoded by 1423823_._3_._peg_._1671.
- GTP + trdrd -> H2O + dGTP + trdox in the cytosol. 2'-Deoxyguanosine 5'-triphosphate:oxydized-thioredoxin 2'-oxidoreductase (EC 1.17.4.2), encoded by 1423823_._3_._peg_._1148.
- ATP + Deoxyguanosine <-> ADP + H+ + dGMP in the cytosol. ATP:deoxyguanosine 5'-phosphotransferase (EC 2.7.1.113), encoded by ((1423823_._3_._peg_._1501 or 1423823_._3_._peg_._1502) and (1423823_._3_._peg_._1501 or 1423823_._3_._peg_._1502)) or (1423823_._3_._peg_._1501 or 1423823_._3_._peg_._1502).
- ATP + H+ + dGMP <-> ADP + dGDP in the cytosol. ATP:(d)GMP phosphotransferase (EC 2.7.4.12, 2.7.4.8), encoded by 1423823_._3_._peg_._37 or 1423823_._3_._peg_._37.
- H2O + Adenosine <-> D-Ribose + Adenine in the cytosol. Adenosine ribohydrolase (EC 3.2.2.1, 3.2.2.7, 3.2.2.8), encoded by 1423823_._3_._peg_._488.
- H2O + Xanthosine <-> D-Ribose + XAN in the cytosol. Xanthosine ribohydrolase (EC 3.2.2.1, 3.2.2.8), encoded by 1423823_._3_._peg_._488.
- H2O + Inosine <-> D-Ribose + HYXN in the cytosol. Inosine ribohydrolase (EC 3.2.2.1, 3.2.2.2, 3.2.2.8), encoded by 1423823_._3_._peg_._488.
- H2O + Guanosine <-> D-Ribose + Guanine in the cytosol. Guanosine ribohydrolase (EC 3.2.2.1, 3.2.2.8), encoded by 1423823_._3_._peg_._488.
- PRPP + Guanine -> PPi + H+ + GMP in the cytosol. GMP:diphosphate 5-phospho-alpha-D-ribosyltransferase (EC 2.4.2.22, 2.4.2.7, 2.4.2.8), encoded by 1423823_._3_._peg_._191.
- NADPH + 2 H+ + GMP -> NADP + NH3 + IMP in the cytosol. inosine-5'-phosphate:NADP+ oxidoreductase (aminating) (EC 1.6.6.8, 1.7.1.7), encoded by 1423823_._3_._peg_._697.
- GTP + L-Aspartate + IMP -> Phosphate + GDP + 2 H+ + Adenylosuccinate in the cytosol. IMP:L-aspartate ligase (GDP-forming) (EC 6.3.4.4), encoded by 1423823_._3_._peg_._696.
- Adenylosuccinate <-> AMP + Fumarate in the cytosol. N6-(1,2-dicarboxyethyl)AMP AMP-lyase (fumarate-forming) (EC 4.3.2.2), encoded by 1423823_._3_._peg_._1115 or 1423823_._3_._peg_._1115.
- SAICAR <-> H+ + Fumarate + AICAR in the cytosol. 1-(5'-Phosphoribosyl)-5-amino-4-(N-succinocarboxamide)-imidazole AMP-lyase (EC 4.3.2.2), encoded by 1423823_._3_._peg_._1115 or 1423823_._3_._peg_._1115.
- 10-Formyltetrahydrofolate + AICAR <-> Tetrahydrofolate + FAICAR in the cytosol. 10-Formyltetrahydrofolate:5'-phosphoribosyl-5-amino-4-imidazolecarboxamide formyltransferase (EC 2.1.2.3), encoded by (1423823_._3_._peg_._11 or 1423823_._3_._peg_._12) and (1423823_._3_._peg_._11 or 1423823_._3_._peg_._12).
- 10-Formyltetrahydrofolate + GAR <-> H+ + Tetrahydrofolate + N-Formyl-GAR in the cytosol. 10-Formyltetrahydrofolate:5'-phosphoribosylglycinamide formyltransferase (EC 2.1.2.2), encoded by 1423823_._3_._peg_._10 or 1423823_._3_._peg_._10.
- H2O + ATP + L-Glutamine + N-Formyl-GAR -> ADP + Phosphate + L-Glutamate + H+ + 5'-Phosphoribosylformylglycinamidine in the cytosol. 5'-Phosphoribosylformylglycinamide:L-glutamine amido-ligase (ADP-forming) (EC 6.3.5.3), encoded by (1423823_._3_._peg_._5 or 1423823_._3_._peg_._6 or 1423823_._3_._peg_._7) and 1423823_._3_._peg_._3 and 1423823_._3_._peg_._4.
- ATP + 5'-Phosphoribosylformylglycinamidine <-> ADP + Phosphate + H+ + AIR in the cytosol. 2-(Formamido)-N1-(5-phosphoribosyl)acetamidine cyclo-ligase (ADP-forming) (EC 6.3.3.1), encoded by 1423823_._3_._peg_._9 or 1423823_._3_._peg_._9.
- H2O + IMP <-> FAICAR in the cytosol. IMP 1,2-hydrolase (decyclizing) (EC 2.1.2.3, 3.5.4.10), encoded by (1423823_._3_._peg_._11 or 1423823_._3_._peg_._12) and (1423823_._3_._peg_._11 or 1423823_._3_._peg_._12).
- H2O + NAD + IMP <-> NADH + H+ + XMP in the cytosol. IMP:NAD+ oxidoreductase (EC 1.1.1.205), encoded by 1423823_._3_._peg_._1599.
- ATP + H+ + GMP <-> ADP + GDP in the cytosol. ATP:GMP phosphotransferase (EC 2.7.4.8), encoded by 1423823_._3_._peg_._37 or 1423823_._3_._peg_._37.
- PRPP + HYXN -> PPi + H+ + IMP in the cytosol. IMP:diphosphate phospho-D-ribosyltransferase (EC 2.4.2.8), encoded by 1423823_._3_._peg_._191.
- PRPP + XAN -> PPi + H+ + XMP in the cytosol. XMP:pyrophosphate phosphoribosyltransferase (EC 2.4.2.22, 2.4.2.8), encoded by 1423823_._3_._peg_._191 or 1423823_._3_._peg_._1598.
- PRPP + Adenine -> PPi + AMP + H+ in the cytosol. AMP:diphosphate phospho-D-ribosyltransferase (EC 2.4.2.7, 2.4.2.8), encoded by 1423823_._3_._peg_._120.
- H2O + L-Glutamine + PRPP -> PPi + L-Glutamate + H+ + 5-Phosphoribosylamine in the cytosol. 5-phosphoribosylamine:diphosphate phospho-alpha-D-ribosyltransferase (glutamate-amidating) (EC 2.4.2.14), encoded by 1423823_._3_._peg_._8.
- ATP + Glycine + 5-Phosphoribosylamine -> ADP + Phosphate + H+ + GAR in the cytosol. 5-Phospho-D-ribosylamine:glycine ligase (ADP-forming) (EC 6.3.4.13), encoded by 1423823_._3_._peg_._13.
- ATP + L-Aspartate + 5'-Phosphoribosyl-4-carboxy-5-aminoimidazole -> ADP + Phosphate + H+ + SAICAR in the cytosol. 1-(5-Phosphoribosyl)-5-amino-4-carboxyimidazole:L-aspartate ligase (ADP-forming) (EC 6.3.2.6), encoded by 1423823_._3_._peg_._2 or 1423823_._3_._peg_._9.
- H2O + ADPribose -> AMP + 2 H+ + ribose-5-phosphate in the cytosol. ADPribose ribophosphohydrolase (EC 3.6.1.-, 3.6.1.13, 3.6.1.21), encoded by 1423823_._3_._peg_._1484 or 1423823_._3_._peg_._646.
- ATP + Deoxyadenosine <-> ADP + H+ + dAMP in the cytosol. ATP:deoxyadenosine 5'-phosphotransferase (EC 2.7.1.76), encoded by (1423823_._3_._peg_._1501 or 1423823_._3_._peg_._1502) and (1423823_._3_._peg_._1501 or 1423823_._3_._peg_._1502).
- ATP + H+ + dAMP <-> ADP + dADP in the cytosol. ATP:dAMP phosphotransferase (EC 2.7.4.11, 2.7.4.3), encoded by 1423823_._3_._peg_._1671.
- ATP + GTP <-> AMP + 2 H+ + Guanosine 5'-triphosphate,3'-diphosphate in the cytosol. ATP:GTP 3'-diphosphotransferase (EC 2.7.6.5), encoded by 1423823_._3_._peg_._777 or (1423823_._3_._peg_._244 or 1423823_._3_._peg_._966).
- ATP -> PPi + H+ + cAMP in the cytosol. ATP diphosphate-lyase (cyclizing; 3',5'-cyclic-AMP-forming) (EC 4.6.1.1), encoded by 1423823_._3_._peg_._967 or 1423823_._3_._peg_._967.
- H2O + 2',3'-Cyclic AMP -> H+ + 3'-AMP in the cytosol. 2',3'-Cyclic AMP 3'-nucleotidohydrolase (EC 3.1.4.16), encoded by 1423823_._3_._peg_._480.
- H2O + 2',3'-Cyclic GMP -> H+ + Gp in the cytosol. 2',3'-Cyclic GMP 3'-nucleotidohydrolase (EC 3.1.4.16), encoded by 1423823_._3_._peg_._480.
- ATP + Adenosine <-> ADP + AMP + H+ in the cytosol. ATP:adenosine 5'-phosphotransferase (EC 2.7.1.20, 2.7.1.74), encoded by 1423823_._3_._peg_._727.
- ATP + CO2 + NH3 <-> ADP + 2 H+ + Carbamoylphosphate in the cytosol. ATP:carbamate phosphotransferase (EC 2.7.2.2), encoded by 1423823_._3_._peg_._1579.
- H2O + 5-Hydroxyisourate -> H+ + 5-Hydroxy-2-oxo-4-ureido-2,5-dihydro-1H-imidazole-5-carboxylate in the cytosol. 5-Hydroxyisourate amidohydrolase (EC 3.5.2.17), encoded by 1423823_._3_._peg_._135.
- 5-Hydroxy-2-oxo-4-ureido-2,5-dihydro-1H-imidazole-5-carboxylate -> CO2 + (R)-Allantoin in the cytosol. rxn04457, no gene assigned.
- ATP + trdrd -> H2O + dATP + trdox in the cytosol. 2'-Deoxyadenosine 5'-triphosphate:oxydized-thioredoxin 2'-oxidoreductase (EC 1.17.4.2), encoded by 1423823_._3_._peg_._1148.